Aliivibrio_sp_A37_bc81_testmultiplegenomes (TheMEMOLab/SalmonMicrobialGenomeAtlas_SMGA), a genome-scale metabolic model of an organism or community that the file does not name: subsystems with one or two reactions

- (S)-3-hydroxybutanoyl-CoA(4-) ⇌ (R)-3-hydroxybutanoyl-CoA(4-) in the cytosol. (S)-3-Hydroxybutanoyl-coa[c] 3-epimerase, encoded by Aliivibrio_sp._A37_bc81__testmultiplegenomes.RAST.CDS.1316 or Aliivibrio_sp._A37_bc81__testmultiplegenomes.RAST.CDS.2068 or Aliivibrio_sp._A37_bc81__testmultiplegenomes.RAST.CDS.1315.
- crotonoyl-CoA(4-) + H+ + NADH ⇌ Butanoyl-CoA + NAD+ in the cytosol. acyl-CoA dehydrogenase (butanoyl-CoA) (EC 1.3.1.44, 1.3.1.9, 1.3.99.2), encoded by Aliivibrio_sp._A37_bc81__testmultiplegenomes.RAST.CDS.287.
Subsystem: Butanoate metabolism

- 4-nitrophenyl phosphate(2-) + H2O → H+ + phosphate + 4-Hydroxynitrobenzene, p-Nitrophenol in the cytosol. 4-Nitrophenyl phosphate phosphohydrolase, encoded by Aliivibrio_sp._A37_bc81__testmultiplegenomes.RAST.CDS.878.
Subsystem: Aminobenzoate degradation

- H2O + hexano-6-lactone ⇌ 6-Hydroxyhexanoate + H+ in the cytosol. epsilon-Caprolactone lactonohydrolase, encoded by Aliivibrio_sp._A37_bc81__testmultiplegenomes.RAST.CDS.3783.
Subsystem: Caprolactam degradation

- hydroxymethylglutathione + NAD+ ⇌ S-formylglutathionate(1-) + H+ + NADH in the cytosol. formaldehyde dehydrogenase (EC 1.1.1, 1.1.1.284), encoded by Aliivibrio_sp._A37_bc81__testmultiplegenomes.RAST.CDS.10 or Aliivibrio_sp._A37_bc81__testmultiplegenomes.RAST.CDS.6.
- S-(hydroxymethyl)glutathione(1-) + NADP+ ⇌ S-formylglutathionate(1-) + H+ + NADPH in the cytosol. S-(hydroxymethyl)glutathione:NADP+ oxidoreductase, encoded by Aliivibrio_sp._A37_bc81__testmultiplegenomes.RAST.CDS.10 or Aliivibrio_sp._A37_bc81__testmultiplegenomes.RAST.CDS.6.
Subsystem: Methane metabolism

- dTTP + D-Glucose 1-phosphate + H+ → dTDP-glucose(2-) + Diphosphate in the cytosol. Glucose-1-Phosphate Thymidylyltransferase (EC 2.7.7.24), encoded by Aliivibrio_sp._A37_bc81__testmultiplegenomes.RAST.CDS.2216.
- dTDP-glucose(2-) → dTDP-4-dehydro-6-deoxy-alpha-D-glucose(2-) + H2O in the cytosol. DTDPglucose 4, 6-Dehydratase (EC 4.2.1.46), encoded by Aliivibrio_sp._A37_bc81__testmultiplegenomes.RAST.CDS.2215 or Aliivibrio_sp._A37_bc81__testmultiplegenomes.RAST.CDS.2236.
Subsystem: Nucleotide sugar metabolism

- CO2 + H2O ⇌ H+ + Bicarbonate in the cytosol. Carboxylic Acid Dissociation, encoded by Aliivibrio_sp._A37_bc81__testmultiplegenomes.RAST.CDS.1658 or Aliivibrio_sp._A37_bc81__testmultiplegenomes.RAST.CDS.1143.
Subsystem: Miscellaneous

- H2O + Isochorismate → 2,3-Dihydro-2,3-dihydroxybenzoate + Pyruvate in the cytosol. isochorismatase (EC 3.3.2.1), encoded by Aliivibrio_sp._A37_bc81__testmultiplegenomes.RAST.CDS.3093 or Aliivibrio_sp._A37_bc81__testmultiplegenomes.RAST.CDS.3657.
Subsystem: Biosynthesis of siderophore group nonribosomal peptides

- Isopentenyl diphosphate ⇌ Dimethylallyl diphosphate in the cytosol. Isopentenyl-Diphosphate D-Isomerase (EC 5.3.3.2), encoded by Aliivibrio_sp._A37_bc81__testmultiplegenomes.RAST.CDS.3073 or Aliivibrio_sp._A37_bc81__testmultiplegenomes.RAST.CDS.2457.
Subsystem: Squalene and cholesterol synthesis

- H+ + Protein N-pros-phosphohistidine + L-Sorbose ⇌ Protein histidine + L-Sorbose 1-phosphate in the cytosol. Protein-N(pai)-phosphohistidine:sugar N(pai)-phosphotransferase, encoded by Aliivibrio_sp._A37_bc81__testmultiplegenomes.RAST.CDS.3279.
- galactitol + Protein N-pros-phosphohistidine → Galactitol 1-phosphate + Protein histidine in the cytosol. Protein-N(pai)-phosphohistidine:sugar N(pai)-phosphotransferase, encoded by (Aliivibrio_sp._A37_bc81__testmultiplegenomes.RAST.CDS.3282 or Aliivibrio_sp._A37_bc81__testmultiplegenomes.RAST.CDS.3906) or (Aliivibrio_sp._A37_bc81__testmultiplegenomes.RAST.CDS.3909 or Aliivibrio_sp._A37_bc81__testmultiplegenomes.RAST.CDS.3399).
Subsystem: Histone phosphorylation

- NADP+ + Protein dithiol ⇌ H+ + NADPH + Protein disulfide in the cytosol. NADPH protein-disulfide oxidoreductase, encoded by Aliivibrio_sp._A37_bc81__testmultiplegenomes.RAST.CDS.1839.
- H2O + Peptide-L-methionine + Oxidized thioredoxin ⇌ Peptide-L-methionine (R)-S-oxide + Reduced thioredoxin in the cytosol. Peptide-methionine thioredoxin-disulfide S-oxidoreductase, encoded by Aliivibrio_sp._A37_bc81__testmultiplegenomes.RAST.CDS.3752 or Aliivibrio_sp._A37_bc81__testmultiplegenomes.RAST.CDS.313.
Subsystem: Others

- ATP + Lipoate ⇌ lipoyl-AMP(1-) + Diphosphate in the cytosol. RE1944 (EC 2.7.7.63, 6.3.1.20), encoded by Aliivibrio_sp._A37_bc81__testmultiplegenomes.RAST.CDS.1101.
Subsystem: Lipoate metabolism

- ATP + H2O + selenomethionine → phosphate + Diphosphate + Se-Adenosylselenomethionine in the cytosol. Selenomethionine Adenosyltransferase (EC 2.5.1.6), encoded by Aliivibrio_sp._A37_bc81__testmultiplegenomes.RAST.CDS.2493.
Subsystem: Selenoamino acid metabolism